One subsystem of MEintmetabat1363Balanced (celawson87/reverseEcology), a genome-scale metabolic model of an organism or community that the file does not name: 3 reactions and 1 gene.

reaction | equation | compartment | EC | gene rule | PMID
Teichoic acid (glucose substituted) export | Peptidoglycan polymer (n-1 subunits) + Prenol-45n teichoic acid-glucose substituted <-> Undecaprenylphosphate + glycerol teichoic acid (n=45), linked, glucose substituted | cytoplasm | 3.6.3.40 | kb|g.236098.CDS.48 and unknown gene | -
Teichoic acid (unsubstituted) export | Peptidoglycan polymer (n-1 subunits) + Prenol-45n teichoic acid <-> Undecaprenylphosphate + glycerol teichoic acid (n=45), linked, unsubstituted | cytoplasm | 3.6.3.40 | kb|g.236098.CDS.48 and unknown gene | -
Teichoic acid (D-alanine substituted) export | Peptidoglycan polymer (n-1 subunits) + Prenol-45n teichoic acid-alanine substituted <-> Undecaprenylphosphate + glycerol teichoic acid (n=45), linked, D-ala substituted | cytoplasm | 3.6.3.40 | kb|g.236098.CDS.48 and unknown gene | -

Subsystem: Teichoic and lipoteichoic acids biosynthesis|Rhamnose containing glycans